One subsystem of Path2Models BMID000000141052, a genome-scale metabolic model of Escherichia coli (strain ATCC 55124 / KO11): 14 reactions and 16 genes.
The model assigns no subsystems; reactions are grouped by the KEGG pathway of their KEGG reaction, so a group may be only a fragment of its pathway. Arrows are two-way because the pipeline did not curate directions.

- L-cysteine zwitterion + [Enzyme]-cysteine <=> L-alanine zwitterion + [Enzyme]-S-sulfanylcysteine in the intracellular. L-cysteine:[ThiI] sulfurtransferase (EC 2.8.1.7), encoded by EKO11_1203 or EKO11_2095. KEGG R07460.
- [Enzyme]-S-sulfanylcysteine + C15813 <=> C15814 in the intracellular. R07461, encoded by EKO11_3426. KEGG R07461.
- H(+) + ADP + 4-methyl-5-(2-phosphonatooxyethyl)thiazole(2-) <=> ATP + 5-(2-hydroxyethyl)-4-methylthiazole in the intracellular. ATP:4-methyl-5-(2-hydroxyethyl)-thiazole 2-phosphotransferase (EC 2.7.1.50), encoded by EKO11_1650 or MetaCyc_GI1Q_1684_MONOMER. KEGG R04448.
- 2-Methyl-4-amino-5-hydroxymethylpyrimidine diphosphate + ADP <=> ATP + 4-amino-2-methyl-5-phosphonatomethylpyrimidine(2-) in the intracellular. ATP:4-amino-2-methyl-5-phosphomethylpyrimidine phosphotransferase (EC 2.7.4.7), encoded by EKO11_1651 or MetaCyc_GI1Q_1685_MONOMER. KEGG R04509.
- H(+) + ADP + 4-amino-2-methyl-5-phosphonatomethylpyrimidine(2-) <=> ATP + 4-amino-5-hydroxymethyl-2-methylpyrimidine in the intracellular. ATP:4-amino-5-hydroxymethyl-2-methylpyrimidine 5-phosphotransferase (EC 2.7.1.49), encoded by EKO11_1651 or MetaCyc_GI1Q_1685_MONOMER. KEGG R03471.
- 4-amino-5-hydroxymethyl-2-methylpyrimidine <=> 5-amino-1-(5-phosphonato-D-ribosyl)imidazol-3-ium in the intracellular. R03472, encoded by EKO11_4327. KEGG R03472.
- H(+) + 2-Methyl-4-amino-5-hydroxymethylpyrimidine diphosphate + 4-methyl-5-(2-phosphonatooxyethyl)thiazole(2-) <=> diphosphate(3-) + thiamine(1+) monophosphate(2-) in the intracellular. 2-methyl-4-amino-5-hydroxymethylpyrimidine-diphosphate:4-methyl-5-(2-phosphoethyl)-thiazole 2-methyl-4-aminopyridine-5-methenyltransferase (EC 2.5.1.3), encoded by EKO11_4328 or MetaCyc_GI1Q_4415_MONOMER. KEGG R03223.
- diphosphate(3-) + C15813 <=> C15810 + ATP in the intracellular. ATP:[ThiS] adenylyltransferase (EC 2.7.7.73), encoded by EKO11_4329. KEGG R07459.
- ATP + thiamine(1+) monophosphate(2-) <=> ADP + Thiamine diphosphate in the intracellular. ATP:thiamin-phosphate phosphotransferase (EC 2.7.4.16), encoded by EKO11_3432 or MetaCyc_GI1Q_3498_MONOMER. KEGG R00617.
- H2O + Thiamine diphosphate <=> H(+) + thiamine(1+) monophosphate(2-) + phosphate in the intracellular. Thiamin diphosphate phosphohydrolase (EC 3.6.1.15), encoded by EKO11_3432. KEGG R00615.
- H(+) + thiamine(1+) monophosphate(2-) + ADP <=> ATP + Thiamine in the intracellular. ATP:thiamine phosphotransferase (EC 2.7.1.89), encoded by EKO11_2728. KEGG R02134.
- H2O + thiamine(1+) monophosphate(2-) <=> phosphate + Thiamine in the intracellular. thiamin monophosphate phosphohydrolase (EC 3.1.3.-), encoded by EKO11_2728. KEGG R02135.
- H(+) + pyruvate + D-glyceraldehyde 3-phosphate <=> CO(2) + 1-deoxy-D-xylulose 5-phosphate(2-) in the intracellular. 1-Deoxy-D-xylulose-5-phosphate pyruvate-lyase (carboxylating) (EC 2.2.1.7), encoded by EKO11_3429 or MetaCyc_GI1Q_3495_MONOMER. KEGG R05636.
- 2-(2-carboxy-4-methylthiazol-5-yl)ethyl phosphate <=> (R,Z)- 2-(2-carboxy-4-methylthiazol-5(2H)-ylidene)ethyl phosphate in the intracellular. 2-(2-carboxy-4-methylthiazol-5-yl)ethyl phosphate isomerase (EC 5.3.99.10), no gene assigned. KEGG R09977.

Genes: EKO11_3432, MetaCyc_GI1Q_3498_MONOMER, EKO11_2728, EKO11_3426, EKO11_1203, EKO11_2095, EKO11_4329, EKO11_4327, EKO11_1650, MetaCyc_GI1Q_1684_MONOMER, EKO11_1651, MetaCyc_GI1Q_1685_MONOMER, EKO11_4328, MetaCyc_GI1Q_4415_MONOMER, EKO11_3429, MetaCyc_GI1Q_3495_MONOMER

Subsystem: Thiamine metabolism